# Metabolic pathways - Paraburkholderia phytofirmans OLGA172 (part 4 of 10)
KEGG pathway buz01100
Organism: Paraburkholderia phytofirmans OLGA172 (Prokaryotes > Bacteria > Betaproteobacteria > Paraburkholderia)
Derived from the reference map by orthology, which does not show that the pathway is active here.

## GDP-D-Rha4N biosynthesis, Fru-6P => GDP-D-Rha4N (module M01006, complete in this genome)
5) GDP-4-dehydro-6-deoxy-D-mannose <=> GDP-4-amino-4,6-dideoxy-alpha-D-mannose. GDP-4-amino-4,6-dideoxy-alpha-D-mannose + 2-Oxoglutarate <=> GDP-4-dehydro-6-deoxy-D-mannose + L-Glutamate (R10460, EC 2.6.1.102). Catalysed by perosamine synthetase: AYM40_03395.

## GABA (gamma-Aminobutyrate) shunt (module M00027, complete in this genome)
1) L-Glutamate <=> 4-Aminobutanoate. L-Glutamate <=> 4-Aminobutanoate + CO2 (R00261, EC 4.1.1.15). Catalysed by glutamate decarboxylase: AYM40_28415.
2) 4-Aminobutanoate <=> Succinate semialdehyde. 4-Aminobutanoate + 2-Oxoglutarate <=> Succinate semialdehyde + L-Glutamate (R01648, EC 2.6.1.19). Catalysed by 4-aminobutyrate aminotransferase: AYM40_31155.
3) Succinate semialdehyde <=> Succinate. Succinate semialdehyde + NAD+ + H2O <=> Succinate + NADH + H+ (R00713, EC 1.2.1.16). Catalysed by succinate-semialdehyde dehydrogenase / glutarate-semialdehyde dehydrogenase: AYM40_09200, gabD (AYM40_21355), gabD (AYM40_21725), AYM40_25015, gabD (AYM40_31160), AYM40_32375, AYM40_33630. Alternatively: Succinate semialdehyde + NADP+ + H2O <=> Succinate + NADPH + H+ (R00714, EC 1.2.1.16, 1.2.1.79). Catalysed by succinate-semialdehyde dehydrogenase / glutarate-semialdehyde dehydrogenase: AYM40_09200, gabD, AYM40_25015, AYM40_32375, AYM40_33630.

## Adenine ribonucleotide biosynthesis, IMP => ADP,ATP (module M00049, complete in this genome)
1) IMP <=> N6-(1,2-Dicarboxyethyl)-AMP. GTP + IMP + L-Aspartate <=> GDP + Orthophosphate + N6-(1,2-Dicarboxyethyl)-AMP (R01135, EC 6.3.4.4). Catalysed by adenylosuccinate synthase: AYM40_13115.
2) N6-(1,2-Dicarboxyethyl)-AMP <=> AMP. N6-(1,2-Dicarboxyethyl)-AMP <=> Fumarate + AMP (R01083, EC 4.3.2.2). Catalysed by adenylosuccinate lyase: AYM40_17560.
3) AMP <=> ADP. ATP + AMP <=> 2 ADP (R00127, EC 2.7.4.3). Catalysed by adenylate kinase: AYM40_16625, AYM40_23120.
4) ADP <=> ATP. ATP + NDP <=> ADP + Nucleoside triphosphate (R00331, EC 2.7.4.6). Catalysed by nucleoside-diphosphate kinase: AYM40_13190.

## CMP-KDO biosynthesis, ribulose-5P => CMP-KDO (module M00063, complete in this genome)
1) D-Ribulose 5-phosphate <=> D-Arabinose 5-phosphate. D-Arabinose 5-phosphate <=> D-Ribulose 5-phosphate (R01530, EC 5.3.1.13). Catalysed by arabinose-5-phosphate isomerase: AYM40_01745.
2) D-Arabinose 5-phosphate <=> 3-Deoxy-D-manno-octulosonate 8-phosphate. 3-Deoxy-D-manno-octulosonate 8-phosphate + Orthophosphate <=> Phosphoenolpyruvate + D-Arabinose 5-phosphate + H2O (R03254, EC 2.5.1.55). Catalysed by 2-dehydro-3-deoxyphosphooctonate aldolase (KDO 8-P synthase): AYM40_13275.
3) 3-Deoxy-D-manno-octulosonate 8-phosphate <=> 3-Deoxy-D-manno-octulosonate. 3-Deoxy-D-manno-octulosonate 8-phosphate + H2O <=> 3-Deoxy-D-manno-octulosonate + Orthophosphate (R03350, EC 3.1.3.45). Catalysed by 3-deoxy-D-manno-octulosonate 8-phosphate phosphatase (KDO 8-P phosphatase): AYM40_01740.
4) 3-Deoxy-D-manno-octulosonate <=> CMP-3-deoxy-D-manno-octulosonate. CTP + 3-Deoxy-D-manno-octulosonate <=> Diphosphate + CMP-3-deoxy-D-manno-octulosonate (R03351, EC 2.7.7.38). Catalysed by 3-deoxy-manno-octulosonate cytidylyltransferase (CMP-KDO synthetase): AYM40_16620.

## Entner-Doudoroff pathway, glucose-6P => glyceraldehyde-3P + pyruvate (module M00008, complete in this genome)
1) beta-D-Glucose 6-phosphate <=> D-Glucono-1,5-lactone 6-phosphate. Reaction R02736 (AYM40_03900, AYM40_24635, AYM40_34810), as in step 1 of module M00004.
2) D-Glucono-1,5-lactone 6-phosphate <=> 6-Phospho-D-gluconate. Reaction R02035 (AYM40_03895, AYM40_04510), as in step 2 of module M00004.
3) 6-Phospho-D-gluconate <=> 2-Dehydro-3-deoxy-6-phospho-D-gluconate. 6-Phospho-D-gluconate <=> 2-Dehydro-3-deoxy-6-phospho-D-gluconate + H2O (R02036, EC 4.2.1.12). Catalysed by phosphogluconate dehydratase: AYM40_17580.
4) 2-Dehydro-3-deoxy-6-phospho-D-gluconate <=> D-Glyceraldehyde 3-phosphate + Pyruvate (R05605, EC 4.1.2.14). Catalysed by 2-dehydro-3-deoxyphosphogluconate aldolase / (4S)-4-hydroxy-2-oxoglutarate aldolase: AYM40_17575.

## Glycine cleavage system (module M00621, complete in this genome)
1) Glycine + Lipoylprotein <=> [Protein]-S8-aminomethyldihydrolipoyllysine + CO2 (R03425, EC 1.4.4.2). Catalysed by glycine cleavage system P protein (glycine dehydrogenase): AYM40_19935.
2) [Protein]-S8-aminomethyldihydrolipoyllysine + Tetrahydrofolate <=> Dihydrolipoylprotein + 5,10-Methylenetetrahydrofolate + Ammonia (R04125, EC 2.1.2.10). Catalysed by glycine cleavage system T protein (aminomethyltransferase): AYM40_12350, AYM40_12370, AYM40_19925.
3) Dihydrolipoylprotein <=> Lipoylprotein. Dihydrolipoylprotein + NAD+ <=> Lipoylprotein + NADH + H+ (R03815, EC 1.8.1.4). Catalysed by dihydrolipoyl dehydrogenase: AYM40_08090, AYM40_13420, AYM40_30480.
4) From the substrate of step 2: Glycine + Tetrahydrofolate <=> Ammonia + 5,10-Methylenetetrahydrofolate. Glycine + Tetrahydrofolate + NAD+ <=> 5,10-Methylenetetrahydrofolate + Ammonia + CO2 + NADH + H+ (R01221, EC 1.4.1.27). Catalysed by glycine cleavage system P protein (glycine dehydrogenase): AYM40_19935; dihydrolipoyl dehydrogenase: AYM40_08090, AYM40_13420, AYM40_30480; glycine cleavage system T protein (aminomethyltransferase): AYM40_12350, AYM40_12370, AYM40_19925; glycine cleavage system H protein: AYM40_19930.

## Catechol ortho-cleavage, catechol => 3-oxoadipate (module M00568, complete in this genome)
1) Catechol <=> cis,cis-Muconate. Catechol + Oxygen <=> cis,cis-Muconate (R00817, EC 1.13.11.1). Catalysed by catechol 1,2-dioxygenase: AYM40_09590, AYM40_25985, AYM40_29055.
2) cis,cis-Muconate <=> (S)-5-Oxo-2,5-dihydrofuran-2-acetate (R06989, EC 5.5.1.1). Catalysed by muconate cycloisomerase: AYM40_04925, AYM40_09585, AYM40_25975.
3) (S)-5-Oxo-2,5-dihydrofuran-2-acetate <=> 2-Oxo-2,3-dihydrofuran-5-acetate (R06990, EC 5.3.3.4). Catalysed by muconolactone D-isomerase: AYM40_09595, AYM40_25970.
4) 2-Oxo-2,3-dihydrofuran-5-acetate <=> 3-Oxoadipate. 2-Oxo-2,3-dihydrofuran-5-acetate + H2O <=> 3-Oxoadipate (R02991, EC 3.1.1.24). Catalysed by 3-oxoadipate enol-lactonase: AYM40_01100, AYM40_28955, AYM40_31870.

## Leucine biosynthesis, 2-oxoisovalerate => 2-oxoisocaproate (module M00432, complete in this genome)
1) 3-Methyl-2-oxobutanoic acid + Acetyl-CoA <=> alpha-Isopropylmalate. alpha-Isopropylmalate + CoA <=> Acetyl-CoA + 3-Methyl-2-oxobutanoic acid + H2O (R01213, EC 2.3.3.13). Catalysed by 2-isopropylmalate synthase: AYM40_05140, AYM40_13770.
2) alpha-Isopropylmalate => (2R,3S)-3-Isopropylmalate. alpha-Isopropylmalate <=> 2-Isopropylmaleate + H2O (R03968, EC 4.2.1.33). Catalysed by 3-isopropylmalate/(R)-2-methylmalate dehydratase large subunit: AYM40_21545, AYM40_22120, AYM40_30685; 3-isopropylmalate/(R)-2-methylmalate dehydratase small subunit: AYM40_21540, AYM40_22130, AYM40_32695. Then: (2R,3S)-3-Isopropylmalate <=> 2-Isopropylmaleate + H2O (R04001, EC 4.2.1.33). Catalysed by 3-isopropylmalate/(R)-2-methylmalate dehydratase large subunit: AYM40_21545, AYM40_22120, AYM40_30685; 3-isopropylmalate/(R)-2-methylmalate dehydratase small subunit: AYM40_21540, AYM40_22130, AYM40_32695.
3) (2R,3S)-3-Isopropylmalate <=> 4-Methyl-2-oxopentanoate. (2R,3S)-3-Isopropylmalate + NAD+ <=> (2S)-2-Isopropyl-3-oxosuccinate + NADH + H+ (R04426, EC 1.1.1.85). Catalysed by 3-isopropylmalate dehydrogenase: AYM40_22135. Then: 4-Methyl-2-oxopentanoate + CO2 <=> (2S)-2-Isopropyl-3-oxosuccinate (R01652). Non-enzymatic.

## Fatty acid biosynthesis, initiation (module M00082, complete in this genome)
1) Acetyl-CoA <=> Malonyl-CoA. ATP + Acetyl-CoA + HCO3- <=> ADP + Orthophosphate + Malonyl-CoA (R00742, EC 6.4.1.2). Catalysed by acetyl-CoA carboxylase, biotin carboxylase subunit: AYM40_17820; acetyl-CoA carboxylase carboxyl transferase subunit alpha: AYM40_13000; acetyl-CoA carboxylase carboxyl transferase subunit beta: AYM40_22175; acetyl-CoA carboxylase biotin carboxyl carrier protein: AYM40_17815.
2) Malonyl-CoA <=> Malonyl-[acyl-carrier protein]. Malonyl-CoA + Acyl-carrier protein <=> CoA + Malonyl-[acyl-carrier protein] (R01626, EC 2.3.1.39). Catalysed by [acyl-carrier-protein] S-malonyltransferase: AYM40_14700.
3) From the substrate of step 1: Acetyl-CoA <=> Acetyl-[acyl-carrier protein]. Reaction R01624. No gene is listed for this step.
4) Acetyl-[acyl-carrier protein] + Malonyl-[acyl-carrier protein] <=> Acetoacetyl-[acp]. Reaction R04355 (AYM40_15340, AYM40_15360, AYM40_14685, AYM40_15345), as in step 1 of module M00083.
- Alternative to steps 3-4: Acetyl-CoA + Malonyl-[acyl-carrier protein] <=> Acetoacetyl-[acp]. Acetyl-CoA + Malonyl-[acyl-carrier protein] <=> Acetoacetyl-[acp] + CoA + CO2 (R10707, EC 2.3.1.180). Catalysed by 3-oxoacyl-[acyl-carrier-protein] synthase III: AYM40_14705.

## dTDP-L-Rha biosynthesis, Glc-1P => dTDP-L-Rha (module M00793, complete in this genome)
1) D-Glucose 1-phosphate <=> dTDP-glucose. dTTP + D-Glucose 1-phosphate <=> Diphosphate + dTDP-glucose (R02328, EC 2.7.7.24). Catalysed by glucose-1-phosphate thymidylyltransferase: AYM40_03090.
2) dTDP-glucose <=> dTDP-4-oxo-6-deoxy-D-glucose. dTDP-glucose <=> dTDP-4-oxo-6-deoxy-D-glucose + H2O (R06513, EC 4.2.1.46). Catalysed by dTDP-glucose 4,6-dehydratase: AYM40_03085.
3) dTDP-4-oxo-6-deoxy-D-glucose <=> dTDP-4-dehydro-beta-L-rhamnose (R06514, EC 5.1.3.13). Catalysed by dTDP-4-dehydrorhamnose 3,5-epimerase: AYM40_03095, AYM40_05985, AYM40_25170.
4) dTDP-4-dehydro-beta-L-rhamnose <=> dTDP-L-rhamnose. dTDP-L-rhamnose + NADP+ <=> dTDP-4-dehydro-beta-L-rhamnose + NADPH + H+ (R02777, EC 1.1.1.133). Catalysed by dTDP-4-dehydrorhamnose reductase: AYM40_03100, AYM40_05415.

## Lipoic acid biosynthesis, plants and bacteria, octanoyl-ACP => dihydrolipoyl-E2/H (module M00881, complete in this genome)
1) Octanoyl-[acp] <=> [Lipoyl-carrier protein E2]-N6-octanoyl-L-lysine. Octanoyl-[acp] + Lipoyl-carrier protein E2 <=> [Lipoyl-carrier protein E2]-N6-octanoyl-L-lysine + Acyl-carrier protein (R12427, EC 2.3.1.181). Catalysed by lipoyl(octanoyl) transferase: AYM40_01215.
2) [Lipoyl-carrier protein E2]-N6-octanoyl-L-lysine <=> Enzyme N6-(dihydrolipoyl)lysine. [Lipoyl-carrier protein E2]-N6-octanoyl-L-lysine + [Fe-S] cluster scaffold protein carrying a [4Fe-4S]2+ cluster + 2 S-Adenosyl-L-methionine + 2 Reduced [2Fe-2S] ferredoxin + 8 H+ <=> Enzyme N6-(dihydrolipoyl)lysine + [Fe-S] cluster scaffold protein + 2 Hydrogen sulfide + 4 Fe2+ + 2 L-Methionine + 2 5'-Deoxyadenosine + 2 Oxidized [2Fe-2S] ferredoxin (R12423, EC 2.8.1.8). Catalysed by lipoyl synthase: AYM40_01220.
3) From the substrate of step 1: Octanoyl-[acp] <=> [Glycine cleavage system H]-N6-octanoyl-L-lysine. Octanoyl-[acp] + Glycine cleavage system H <=> [Glycine cleavage system H]-N6-octanoyl-L-lysine + Acyl-carrier protein (R12428, EC 2.3.1.181). Catalysed by lipoyl(octanoyl) transferase: AYM40_01215.
4) [Glycine cleavage system H]-N6-octanoyl-L-lysine <=> Dihydrolipoylprotein. [Glycine cleavage system H]-N6-octanoyl-L-lysine + [Fe-S] cluster scaffold protein carrying a [4Fe-4S]2+ cluster + 2 S-Adenosyl-L-methionine + 2 Reduced [2Fe-2S] ferredoxin + 8 H+ <=> Dihydrolipoylprotein + [Fe-S] cluster scaffold protein + 2 Hydrogen sulfide + 4 Fe2+ + 2 L-Methionine + 2 5'-Deoxyadenosine + 2 Oxidized [2Fe-2S] ferredoxin (R12424, EC 2.8.1.8). Catalysed by lipoyl synthase: AYM40_01220.

## Guanine ribonucleotide degradation, GMP => Urate (module M00959, complete in this genome)
1) GMP <=> Guanosine. GMP + H2O <=> Guanosine + Orthophosphate (R01227, EC 3.1.3.5). Catalysed by 5'-nucleotidase: AYM40_01945; 5'/3'-nucleotidase: AYM40_11385.
2) Guanosine <=> Guanine. Guanosine + Orthophosphate <=> Guanine + alpha-D-Ribose 1-phosphate (R02147, EC 2.4.2.1). Catalysed by purine-nucleoside/S-methyl-5'-thioadenosine phosphorylase / adenosine deaminase: AYM40_11345; purine/pyrimidine-nucleoside phosphorylase: AYM40_33580.
3) Guanine <=> Xanthine. Guanine + H2O <=> Xanthine + Ammonia (R01676, EC 3.5.4.3). Catalysed by guanine deaminase: AYM40_15330.
4) Xanthine <=> Urate. Reaction R02103 (AYM40_02750, AYM40_15310, AYM40_02755, AYM40_15315), as in step 7 of module M00958.

## GDP-DDmanHep biosynthesis, sedoheptulose-7P => GDP-DDmanHep (module M01028, complete in this genome)
1) Sedoheptulose 7-phosphate <=> D-glycero-alpha-D-manno-Heptose 7-phosphate (R09769, EC 5.3.1.28). Catalysed by D-sedoheptulose 7-phosphate isomerase: AYM40_00735, AYM40_03125, AYM40_03405, AYM40_09545.
2) D-glycero-alpha-D-manno-Heptose 7-phosphate <=> D-glycero-alpha-D-manno-Heptose 1,7-bisphosphate. D-glycero-alpha-D-manno-Heptose 7-phosphate + ATP <=> D-glycero-alpha-D-manno-Heptose 1,7-bisphosphate + ADP (R09770, EC 2.7.1.168). Catalysed by D-glycero-alpha-D-manno-heptose-7-phosphate kinase: AYM40_03120, AYM40_03400.
3) D-glycero-alpha-D-manno-Heptose 1,7-bisphosphate <=> D-glycero-alpha-D-manno-Heptose 1-phosphate. D-glycero-alpha-D-manno-Heptose 1,7-bisphosphate + H2O <=> D-glycero-alpha-D-manno-Heptose 1-phosphate + Orthophosphate (R09771, EC 3.1.3.83). Catalysed by D-glycero-D-manno-heptose 1,7-bisphosphate phosphatase: AYM40_02150, AYM40_03135.
4) D-glycero-alpha-D-manno-Heptose 1-phosphate <=> GDP-D-glycero-alpha-D-manno-heptose. D-glycero-alpha-D-manno-Heptose 1-phosphate + GTP <=> GDP-D-glycero-alpha-D-manno-heptose + Diphosphate (R09772, EC 2.7.7.71). Catalysed by D-glycero-alpha-D-manno-heptose 1-phosphate guanylyltransferase: AYM40_03130, AYM40_03410.

## UDP-MurNAc biosynthesis, anhMurNAc => UDP-MurNAc (module M00996, complete in this genome)
1) 1,6-Anhydro-N-acetyl-beta-muramate <=> N-Acetylmuramic acid 6-phosphate. ATP + 1,6-Anhydro-N-acetyl-beta-muramate + H2O <=> ADP + N-Acetylmuramic acid 6-phosphate (R12755, EC 2.7.1.170). Catalysed by anhydro-N-acetylmuramic acid kinase: AYM40_17470.
2) N-Acetylmuramic acid 6-phosphate <=> N-Acetylmuramate. N-Acetylmuramic acid 6-phosphate + H2O <=> N-Acetylmuramate + Orthophosphate (R11785, EC 3.1.3.105). Catalysed by N-acetyl-D-muramate 6-phosphate phosphatase: AYM40_15185.
3) N-Acetylmuramate <=> N-Acetylmuramic acid alpha-1-phosphate. N-Acetylmuramate + ATP <=> N-Acetylmuramic acid alpha-1-phosphate + ADP (R11024, EC 2.7.1.221). Catalysed by N-acetylmuramate 1-kinase: AYM40_02085.
4) N-Acetylmuramic acid alpha-1-phosphate <=> UDP-N-acetylmuramate. N-Acetylmuramic acid alpha-1-phosphate + UTP <=> UDP-N-acetylmuramate + Diphosphate (R11025, EC 2.7.7.99). Catalysed by N-acetyl-alpha-D-muramate 1-phosphate uridylyltransferase: AYM40_02080.

## Serine biosynthesis, glycerate-3P => serine (module M00020, complete in this genome)
1) 3-Phospho-D-glycerate <=> 3-Phosphonooxypyruvate. 3-Phospho-D-glycerate + NAD+ <=> 3-Phosphonooxypyruvate + NADH + H+ (R01513, EC 1.1.1.95). Catalysed by D-3-phosphoglycerate dehydrogenase / 2-oxoglutarate reductase: AYM40_00250.
2) 3-Phosphonooxypyruvate <=> O-Phospho-L-serine. O-Phospho-L-serine + 2-Oxoglutarate <=> 3-Phosphonooxypyruvate + L-Glutamate (R04173, EC 2.6.1.52). Catalysed by phosphoserine aminotransferase: AYM40_15160, AYM40_19765.
3) O-Phospho-L-serine <=> L-Serine. O-Phospho-L-serine + H2O <=> L-Serine + Orthophosphate (R00582, EC 3.1.3.3). Catalysed by phosphoserine phosphatase: AYM40_11290.

## Phenylalanine biosynthesis, chorismate => phenylpyruvate => phenylalanine (module M00024, complete in this genome)
1) Chorismate <=> Prephenate (R01715, EC 5.4.99.5). Catalysed by chorismate mutase: AYM40_15455; chorismate mutase / prephenate dehydratase: AYM40_15155.
2) Prephenate <=> Phenylpyruvate. Prephenate <=> Phenylpyruvate + H2O + CO2 (R01373, EC 4.2.1.51, 4.2.1.91). Catalysed by cyclohexadienyl dehydratase: AYM40_20025; chorismate mutase / prephenate dehydratase: AYM40_15155.
3) Phenylpyruvate <=> L-Phenylalanine. L-Phenylalanine + 2-Oxoglutarate <=> Phenylpyruvate + L-Glutamate (R00694, EC 2.6.1.57, 2.6.1.9). Catalysed by histidinol-phosphate aminotransferase: AYM40_01645, AYM40_15150, AYM40_18585; aromatic-amino-acid transaminase: AYM40_05460, AYM40_27240.

## Proline biosynthesis, glutamate => proline (module M00015, complete in this genome)
1) L-Glutamate <=> L-Glutamyl 5-phosphate. ATP + L-Glutamate <=> ADP + L-Glutamyl 5-phosphate (R00239, EC 2.7.2.11). Catalysed by glutamate 5-kinase: AYM40_17920.
2) L-Glutamyl 5-phosphate <=> L-Glutamate 5-semialdehyde. L-Glutamate 5-semialdehyde + Orthophosphate + NADP+ <=> L-Glutamyl 5-phosphate + NADPH + H+ (R03313, EC 1.2.1.41). Catalysed by glutamate-5-semialdehyde dehydrogenase: AYM40_17600.
3) L-Glutamate 5-semialdehyde <=> (S)-1-Pyrroline-5-carboxylate. L-Glutamate 5-semialdehyde <=> (S)-1-Pyrroline-5-carboxylate + H2O (R03314). Non-enzymatic.
4) (S)-1-Pyrroline-5-carboxylate <=> L-Proline. L-Proline + NADP+ <=> (S)-1-Pyrroline-5-carboxylate + NADPH + H+ (R01251, EC 1.5.1.2). Catalysed by pyrroline-5-carboxylate reductase: AYM40_02355.

## Betaine biosynthesis, choline => betaine (module M00555, complete in this genome)
1) Choline <=> Betaine aldehyde. Choline + Acceptor <=> Betaine aldehyde + Reduced acceptor (R01025, EC 1.1.99.1). Catalysed by choline dehydrogenase: AYM40_25790.
2) Betaine aldehyde <=> Betaine. Betaine aldehyde + NAD+ + H2O <=> Betaine + NADH + 2 H+ (R02565, EC 1.2.1.8). Catalysed by betaine-aldehyde dehydrogenase: AYM40_25795. Alternatively: Betaine aldehyde + NADP+ + H2O <=> Betaine + NADPH + 2 H+ (R02566, EC 1.2.1.8). Catalysed by betaine-aldehyde dehydrogenase: AYM40_25795.

## Phosphatidylethanolamine (PE) biosynthesis, PA => PS => PE (module M00093, complete in this genome)
1) Phosphatidate <=> CDP-diacylglycerol. CTP + Phosphatidate <=> Diphosphate + CDP-diacylglycerol (R01799, EC 2.7.7.41). Catalysed by phosphatidate cytidylyltransferase: AYM40_12695.
2) CDP-diacylglycerol <=> Phosphatidylserine. CDP-diacylglycerol + L-Serine <=> CMP + Phosphatidylserine (R01800, EC 2.7.8.8). Catalysed by CDP-diacylglycerol---serine O-phosphatidyltransferase: AYM40_05135.
3) Phosphatidylserine <=> Phosphatidylethanolamine. Phosphatidylserine <=> Phosphatidylethanolamine + CO2 (R02055, EC 4.1.1.65). Catalysed by phosphatidylserine decarboxylase: AYM40_05130.

## Arginine biosynthesis, ornithine => arginine (module M00844, complete in this genome)
1) Carbamoyl phosphate + L-Ornithine <=> L-Citrulline. Carbamoyl phosphate + L-Ornithine <=> Orthophosphate + L-Citrulline (R01398, EC 2.1.3.3). Catalysed by ornithine carbamoyltransferase: AYM40_16680, AYM40_36630.
2) L-Citrulline + L-Aspartate <=> N-(L-Arginino)succinate. ATP + L-Citrulline + L-Aspartate <=> AMP + Diphosphate + N-(L-Arginino)succinate (R01954, EC 6.3.4.5). Catalysed by argininosuccinate synthase: AYM40_16685.
3) N-(L-Arginino)succinate <=> L-Arginine + Fumarate. N-(L-Arginino)succinate <=> Fumarate + L-Arginine (R01086, EC 4.3.2.1). Catalysed by argininosuccinate lyase: AYM40_04040.

## GDP-6-deoxy-Tal biosynthesis, GDP-Man => GDP-6-deoxy-Tal (module M01019, complete in this genome)
1) GDP-mannose <=> GDP-4-dehydro-6-deoxy-D-mannose. Reaction R00888 (AYM40_02970, AYM40_10795), as in step 4 of module M01006.
2) GDP-4-dehydro-6-deoxy-D-mannose <=> GDP-6-deoxy-D-talose. GDP-6-deoxy-D-talose + NAD+ <=> GDP-4-dehydro-6-deoxy-D-mannose + NADH + H+ (R03396, EC 1.1.1.135). Catalysed by GDP-6-deoxy-D-talose 4-dehydrogenase: AYM40_03080. Alternatively: GDP-6-deoxy-D-talose + NADP+ <=> GDP-4-dehydro-6-deoxy-D-mannose + NADPH + H+ (R03398, EC 1.1.1.135). Catalysed by GDP-6-deoxy-D-talose 4-dehydrogenase: AYM40_03080.

## Glutathione biosynthesis, glutamate => glutathione (module M00118, complete in this genome)
1) L-Glutamate <=> gamma-L-Glutamyl-L-cysteine. ATP + L-Glutamate + L-Cysteine <=> ADP + Orthophosphate + gamma-L-Glutamyl-L-cysteine (R00894, EC 6.3.2.2). Catalysed by glutamate---cysteine ligase: AYM40_01375, AYM40_20335; glutamate---cysteine ligase / carboxylate-amine ligase: AYM40_20220.
2) gamma-L-Glutamyl-L-cysteine <=> Glutathione. ATP + gamma-L-Glutamyl-L-cysteine + Glycine <=> ADP + Orthophosphate + Glutathione (R00497, EC 6.3.2.3). Catalysed by glutathione synthase: AYM40_01380.

## Phosphate acetyltransferase-acetate kinase pathway, acetyl-CoA => acetate (module M00579, complete in this genome)
1) Acetyl-CoA <=> Acetyl phosphate. Acetyl-CoA + Orthophosphate <=> CoA + Acetyl phosphate (R00230, EC 2.3.1.8). Catalysed by phosphate acetyltransferase: AYM40_36435.
2) Acetyl phosphate <=> Acetate. ATP + Acetate <=> ADP + Acetyl phosphate (R00315, EC 2.7.2.1). Catalysed by acetate kinase: AYM40_23925, AYM40_36440.

## Salicylate degradation, salicylate => gentisate (module M00638, complete in this genome)
1) Salicylate <=> 2,5-Dihydroxybenzoate. Salicylate + NADH + Oxygen + H+ <=> 2,5-Dihydroxybenzoate + NAD+ + H2O (R07709, EC 1.14.13.172). Catalysed by naphthalene 1,2-dioxygenase ferredoxin component: AYM40_33145; naphthalene 1,2-dioxygenase ferredoxin reductase component: AYM40_33160; salicylate 5-hydroxylase large subunit: AYM40_33045, AYM40_33155; salicylate 5-hydroxylase small subunit: AYM40_33040, AYM40_33150. Alternatively: Salicylate + NADPH + Oxygen + H+ <=> 2,5-Dihydroxybenzoate + NADP+ + H2O (R07710, EC 1.14.13.172). Catalysed by naphthalene 1,2-dioxygenase ferredoxin component: AYM40_33145; naphthalene 1,2-dioxygenase ferredoxin reductase component: AYM40_33160; salicylate 5-hydroxylase large subunit: AYM40_33045, AYM40_33155; salicylate 5-hydroxylase small subunit: AYM40_33040, AYM40_33150.

## Proline degradation, proline => glutamate (module M00970, complete in this genome)
1) L-Proline <=> (S)-1-Pyrroline-5-carboxylate. L-Proline + Quinone <=> (S)-1-Pyrroline-5-carboxylate + Hydroquinone (R01253, EC 1.5.5.2). Catalysed by RHH-type transcriptional regulator, proline utilization regulon repressor / proline dehydrogenase / delta 1-pyrroline-5-carboxylate dehydrogenase: putA (AYM40_20000).
2) (S)-1-Pyrroline-5-carboxylate <=> L-Glutamate 5-semialdehyde. L-Glutamate 5-semialdehyde <=> (S)-1-Pyrroline-5-carboxylate + H2O (R03314). Non-enzymatic.
3) L-Glutamate 5-semialdehyde <=> L-Glutamate. L-Glutamate 5-semialdehyde + NADP+ + H2O <=> L-Glutamate + NADPH + H+ (R13148, EC 1.2.1.88). Catalysed by RHH-type transcriptional regulator, proline utilization regulon repressor / proline dehydrogenase / delta 1-pyrroline-5-carboxylate dehydrogenase: putA.

## Cobalamin biosynthesis, anaerobic, uroporphyrinogen III => sirohydrochlorin => cobyrinate a,c-diamide (module M00924, partly present)
1) Uroporphyrinogen III <=> Precorrin 2. 2 S-Adenosyl-L-methionine + Uroporphyrinogen III <=> 2 S-Adenosyl-L-homocysteine + Precorrin 2 (R03194, EC 2.1.1.107). Catalysed by uroporphyrin-III C-methyltransferase: AYM40_03670; uroporphyrinogen III methyltransferase / synthase: AYM40_04070.
2) Precorrin 2 <=> Sirohydrochlorin. Reaction R03947. No gene is listed for this step.
3) Sirohydrochlorin <=> Cobalt-sirohydrochlorin. Sirohydrochlorin + Cobalt ion <=> Cobalt-sirohydrochlorin + 2 H+ (R05807, EC 4.99.1.3). Catalysed by sirohydrochlorin cobaltochelatase: AYM40_03675.
4) Cobalt-sirohydrochlorin <=> Cobalt-factor III. Cobalt-sirohydrochlorin + S-Adenosyl-L-methionine <=> Cobalt-factor III + S-Adenosyl-L-homocysteine (R05808, EC 2.1.1.151). Catalysed by precorrin-2/cobalt-factor-2 C20-methyltransferase: AYM40_27200.
5) Cobalt-factor III <=> Cobalt-precorrin 4. S-Adenosyl-L-methionine + Cobalt-factor III + Reduced acceptor <=> S-Adenosyl-L-homocysteine + Cobalt-precorrin 4 + Acceptor (R11580, EC 2.1.1.272). Catalysed by cobalt-precorrin 5A hydrolase / cobalt-factor III methyltransferase / precorrin-3B C17-methyltransferase: AYM40_27205.
6) Cobalt-precorrin 4 <=> Cobalt-precorrin 5A. Cobalt-precorrin 4 + S-Adenosyl-L-methionine <=> Cobalt-precorrin 5A + S-Adenosyl-L-homocysteine (R05810, EC 2.1.1.271). Catalysed by precorrin-4/cobalt-precorrin-4 C11-methyltransferase: AYM40_27170.
7) Cobalt-precorrin 5A <=> Cobalt-precorrin 5B. Cobalt-precorrin 5A + H2O <=> Cobalt-precorrin 5B + Acetaldehyde (R07772, EC 3.7.1.12). Catalysed by cobalt-precorrin 5A hydrolase: AYM40_25495; cobalt-precorrin 5A hydrolase / cobalt-factor III methyltransferase / precorrin-3B C17-methyltransferase: AYM40_27205.
8) Cobalt-precorrin 5B <=> Cobalt-precorrin 6. Cobalt-precorrin 5B + S-Adenosyl-L-methionine <=> Cobalt-precorrin 6 + S-Adenosyl-L-homocysteine (R07773, EC 2.1.1.195). Catalysed by cobalt-precorrin-5B (C1)-methyltransferase: AYM40_27180.
9) Cobalt-precorrin 6 <=> Cobalt-dihydro-precorrin 6. Cobalt-precorrin 6 + NADH + H+ <=> Cobalt-dihydro-precorrin 6 + NAD+ (R05812, EC 1.3.1.106). Catalysed by precorrin-6A/cobalt-precorrin-6A reductase: AYM40_27175.
10) Cobalt-dihydro-precorrin 6 <=> Cobalt-precorrin 7. Cobalt-dihydro-precorrin 6 + S-Adenosyl-L-methionine <=> Cobalt-precorrin 7 + S-Adenosyl-L-homocysteine + CO2 (R07774, EC 2.1.1.196). Catalysed by precorrin-6B C5,15-methyltransferase / cobalt-precorrin-6B C5,C15-methyltransferase: AYM40_27185.
11) Cobalt-precorrin 7 <=> Cobalt-precorrin 8. Cobalt-precorrin 7 + S-Adenosyl-L-methionine <=> Cobalt-precorrin 8 + S-Adenosyl-L-homocysteine (R07775, EC 2.1.1.289). Catalysed by precorrin-6B C5,15-methyltransferase / cobalt-precorrin-6B C5,C15-methyltransferase: AYM40_27185.
12) Cobalt-precorrin 8 <=> Cobyrinate (R05814, EC 5.4.99.60). Catalysed by precorrin-8X/cobalt-precorrin-8 methylmutase: AYM40_27195.
13) Cobyrinate <=> Cob(II)yrinate a,c diamide. Cobyrinate + 2 L-Glutamine + 2 ATP + 2 H2O <=> Cob(II)yrinate a,c diamide + 2 L-Glutamate + 2 ADP + 2 Orthophosphate (R05815, EC 6.3.5.11). Catalysed by cobyrinic acid a,c-diamide synthase: AYM40_25485.

## Cobalamin biosynthesis, aerobic, uroporphyrinogen III => precorrin 2 => cobyrinate a,c-diamide (module M00925, partly present)
1) Uroporphyrinogen III <=> Precorrin 2. Reaction R03194 (AYM40_03670, AYM40_04070), as in step 1 of module M00924.
2) Precorrin 2 <=> Precorrin 3A. S-Adenosyl-L-methionine + Precorrin 2 <=> S-Adenosyl-L-homocysteine + Precorrin 3A + H+ (R03948, EC 2.1.1.130). Catalysed by precorrin-2/cobalt-factor-2 C20-methyltransferase: AYM40_27200.
3) Precorrin 3A <=> Precorrin 3B. Precorrin 3A + Oxygen + NADH + H+ <=> Precorrin 3B + NAD+ + H2O (R05217, EC 1.14.13.83). Catalysed by precorrin-3B synthase: AYM40_27190.
4) Precorrin 3B <=> Precorrin 4. S-Adenosyl-L-methionine + Precorrin 3B <=> S-Adenosyl-L-homocysteine + Precorrin 4 (R05180, EC 2.1.1.131). Catalysed by cobalt-precorrin 5A hydrolase / cobalt-factor III methyltransferase / precorrin-3B C17-methyltransferase: AYM40_27205.
5) Precorrin 4 <=> Precorrin 5. S-Adenosyl-L-methionine + Precorrin 4 <=> S-Adenosyl-L-homocysteine + Precorrin 5 (R05181, EC 2.1.1.133). Catalysed by precorrin-4/cobalt-precorrin-4 C11-methyltransferase: AYM40_27170.
6) Precorrin 5 <=> Precorrin 6X. Reaction R05219. No gene is listed for this step.
7) Precorrin 6X <=> Precorrin 6Y. Precorrin 6Y + NADP+ <=> Precorrin 6X + NADPH + H+ (R05150, EC 1.3.1.54). Catalysed by precorrin-6A/cobalt-precorrin-6A reductase: AYM40_27175.
8) Precorrin 6Y <=> Precorrin 8X. 2 S-Adenosyl-L-methionine + Precorrin 6Y <=> 2 S-Adenosyl-L-homocysteine + Precorrin 8X + CO2 (R05149, EC 2.1.1.132). Catalysed by precorrin-6B C5,15-methyltransferase / cobalt-precorrin-6B C5,C15-methyltransferase: AYM40_27185.
9) Precorrin 8X <=> Hydrogenobyrinate (R05177, EC 5.4.99.61). Catalysed by precorrin-8X/cobalt-precorrin-8 methylmutase: AYM40_27195.
10) Hydrogenobyrinate <=> Hydrogenobyrinate a,c diamide. Hydrogenobyrinate + 2 L-Glutamine + 2 ATP + 2 H2O <=> Hydrogenobyrinate a,c diamide + 2 Orthophosphate + 2 L-Glutamate + 2 ADP (R05224, EC 6.3.5.9). Catalysed by cobyrinic acid a,c-diamide synthase: AYM40_25485.
11) Hydrogenobyrinate a,c diamide <=> Cob(II)yrinate a,c diamide. Hydrogenobyrinate a,c diamide + Cobalt ion + ATP + H2O <=> Cob(II)yrinate a,c diamide + Orthophosphate + ADP + H+ (R05227, EC 6.6.1.2). Catalysed by cobaltochelatase CobN: AYM40_25510; cobaltochelatase CobS: AYM40_27060.

## KDO2-lipid A biosynthesis, Raetz pathway, LpxL-LpxM type (module M00060, partly present)
1) UDP-N-acetyl-alpha-D-glucosamine <=> UDP-3-O-(3-hydroxytetradecanoyl)-N-acetylglucosamine. (3R)-3-Hydroxytetradecanoyl-[acyl-carrier protein] + UDP-N-acetyl-alpha-D-glucosamine <=> Acyl-carrier protein + UDP-3-O-(3-hydroxytetradecanoyl)-N-acetylglucosamine (R04567, EC 2.3.1.129). Catalysed by UDP-N-acetylglucosamine acyltransferase: AYM40_12660.
2) UDP-3-O-(3-hydroxytetradecanoyl)-N-acetylglucosamine <=> UDP-3-O-(3-hydroxytetradecanoyl)-D-glucosamine. UDP-3-O-(3-hydroxytetradecanoyl)-N-acetylglucosamine + H2O <=> UDP-3-O-(3-hydroxytetradecanoyl)-D-glucosamine + Acetate (R04587, EC 3.5.1.108). Catalysed by UDP-3-O-[3-hydroxymyristoyl] N-acetylglucosamine deacetylase: AYM40_18090.
3) UDP-3-O-(3-hydroxytetradecanoyl)-D-glucosamine <=> UDP-2,3-bis(3-hydroxytetradecanoyl)glucosamine. UDP-3-O-(3-hydroxytetradecanoyl)-D-glucosamine + (3R)-3-Hydroxytetradecanoyl-[acyl-carrier protein] <=> UDP-2,3-bis(3-hydroxytetradecanoyl)glucosamine + Acyl-carrier protein (R04550, EC 2.3.1.191). Catalysed by UDP-3-O-[3-hydroxymyristoyl] glucosamine N-acyltransferase: AYM40_12670.
4) UDP-2,3-bis(3-hydroxytetradecanoyl)glucosamine <=> Lipid X. UDP-2,3-bis(3-hydroxytetradecanoyl)glucosamine + H2O <=> UMP + Lipid X (R04549, EC 3.6.1.54). Catalysed by UDP-2,3-diacylglucosamine hydrolase: AYM40_13030.
5) UDP-2,3-bis(3-hydroxytetradecanoyl)glucosamine + Lipid X <=> Lipid A disaccharide. UDP-2,3-bis(3-hydroxytetradecanoyl)glucosamine + Lipid X <=> UDP + Lipid A disaccharide (R04606, EC 2.4.1.182). Catalysed by lipid-A-disaccharide synthase: AYM40_12655.
6) Lipid A disaccharide <=> 2,3,2'3'-Tetrakis(3-hydroxytetradecanoyl)-D-glucosaminyl-1,6-beta-D-glucosamine 1,4'-bisphosphate. ATP + Lipid A disaccharide <=> ADP + 2,3,2'3'-Tetrakis(3-hydroxytetradecanoyl)-D-glucosaminyl-1,6-beta-D-glucosamine 1,4'-bisphosphate (R04657, EC 2.7.1.130). Catalysed by tetraacyldisaccharide 4'-kinase: AYM40_16610.
7) 2,3,2'3'-Tetrakis(3-hydroxytetradecanoyl)-D-glucosaminyl-1,6-beta-D-glucosamine 1,4'-bisphosphate <=> 3-Deoxy-D-manno-octulosonyl-lipid IV(A). 2,3,2'3'-Tetrakis(3-hydroxytetradecanoyl)-D-glucosaminyl-1,6-beta-D-glucosamine 1,4'-bisphosphate + CMP-3-deoxy-D-manno-octulosonate <=> 3-Deoxy-D-manno-octulosonyl-lipid IV(A) + CMP (R04658, EC 2.4.99.12). Catalysed by 3-deoxy-D-manno-octulosonic-acid transferase: AYM40_03515.
8) 3-Deoxy-D-manno-octulosonyl-lipid IV(A) <=> KDO2-lipid IVA. 3-Deoxy-D-manno-octulosonyl-lipid IV(A) + CMP-3-deoxy-D-manno-octulosonate <=> KDO2-lipid IVA + CMP (R05074, EC 2.4.99.13). Catalysed by 3-deoxy-D-manno-octulosonic-acid transferase: AYM40_03515.
9) KDO2-lipid IVA <=> Lauroyl-KDO2-lipid IV(A). Dodecanoyl-[acyl-carrier protein] + KDO2-lipid IVA <=> Lauroyl-KDO2-lipid IV(A) + Acyl-carrier protein (R05146, EC 2.3.1.241). Catalysed by Kdo2-lipid IVA lauroyltransferase/acyltransferase: AYM40_00505, AYM40_08890, AYM40_11605.
10) Lauroyl-KDO2-lipid IV(A) <=> KDO2-lipid A. Reaction R05075. No gene is listed for this step.

## Reductive citrate cycle (Arnon-Buchanan cycle) (module M00173, partly present)
1) Acetyl-CoA <=> Pyruvate. Reaction R01196 or R10866. No gene is listed for this step.
2) Pyruvate <=> Phosphoenolpyruvate. ATP + Pyruvate + H2O <=> AMP + Phosphoenolpyruvate + Orthophosphate (R00199, EC 2.7.9.2). Catalysed by pyruvate, water dikinase: AYM40_12635, AYM40_35745.
3) Phosphoenolpyruvate <=> Oxaloacetate. Orthophosphate + Oxaloacetate <=> H2O + Phosphoenolpyruvate + CO2 (R00345, EC 4.1.1.31). Catalysed by phosphoenolpyruvate carboxylase: AYM40_04060.
4) Oxaloacetate <=> (S)-Malate. Reaction R00342 (AYM40_22075), as in step 10 of module M00009.
5) (S)-Malate <=> Fumarate. Reaction R01082 (AYM40_05545, AYM40_14865), as in step 9 of module M00009.
6) Fumarate <=> Succinate. Reaction R02164 (AYM40_22095, sdhB, AYM40_22085, AYM40_22090), as in step 8 of module M00009.
7) Succinate <=> Succinyl-CoA. Reaction R00405 (AYM40_17170, sucC), as in step 7 of module M00009.
8) Succinyl-CoA <=> 2-Oxoglutarate. Reaction R01197. No gene is listed for this step.
9) 2-Oxoglutarate <=> Isocitrate. Reaction R00267 (AYM40_07105, AYM40_16475, AYM40_22720), as in step 3 of module M00009.
